A KEGG organism pathway
Organism: Novosphingobium sp. Gsoil 351 (Prokaryotes > Bacteria > Alphaproteobacteria > Novosphingobium)
Genes are placed on KEGG's reference pathway by orthology. The organism may not use every step.
Only part of this genome's gene assignments is listed here. (part 2 of 3)

Reaction sequence 18 (genes listed for only part of it)
3) Carbamoyl phosphate <=> L-Citrulline. Reaction R01398.
4) L-Citrulline <=> N-(L-Arginino)succinate. ATP + L-Citrulline + L-Aspartate <=> AMP + Diphosphate + N-(L-Arginino)succinate (R01954, EC 6.3.4.5). Catalysed by argininosuccinate synthase: GKE62_00120, GKE62_18280.
5) N-(L-Arginino)succinate <=> L-Arginine. N-(L-Arginino)succinate <=> Fumarate + L-Arginine (R01086, EC 4.3.2.1). Catalysed by argininosuccinate lyase: argH (GKE62_07465).
6) L-Arginine <=> CO2 + Ammonia. Reaction R13308.

Reaction sequence 19 (genes listed for only part of it)
1) L-Valine <=> 3-Methyl-2-oxobutanoic acid. Reaction R01214 (GKE62_16545), as in step 5 of reaction sequence 1.
2) 3-Methyl-2-oxobutanoic acid <=> 2-Dehydropantoate. 5,10-Methylenetetrahydrofolate + 3-Methyl-2-oxobutanoic acid + H2O <=> Tetrahydrofolate + 2-Dehydropantoate (R01226, EC 2.1.2.11). Catalysed by 3-methyl-2-oxobutanoate hydroxymethyltransferase: panB (GKE62_01420).
3) 2-Dehydropantoate <=> (R)-Pantoate. Reaction R02472.
4) New starting compound: L-Aspartate <=> beta-Alanine. Reaction R00489.
5) (R)-Pantoate + beta-Alanine <=> Pantothenate. ATP + (R)-Pantoate + beta-Alanine <=> AMP + Diphosphate + Pantothenate (R02473, EC 6.3.2.1). Catalysed by pantoate--beta-alanine ligase: GKE62_10115.

Reaction sequence 20 (genes listed for only part of it)
1) Lycopene <=> gamma-Carotene. Reaction R05341 (crtY), as in step 1 of reaction sequence 8.
2) gamma-Carotene <=> 1'-Hydroxy-gamma-carotene. gamma-Carotene + H2O <=> 1'-Hydroxy-gamma-carotene (R07516, EC 4.2.1.131). Catalysed by carotenoid 1,2-hydratase: GKE62_08415.
3) 1'-Hydroxy-gamma-carotene <=> 1'-Hydroxy-1',2'-dihydro-beta,psi-caroten-4'-one. Reaction R12752.
4) 1'-Hydroxy-1',2'-dihydro-beta,psi-caroten-4'-one <=> Thiothece-474. 1'-Hydroxy-1',2'-dihydro-beta,psi-caroten-4'-one + S-Adenosyl-L-methionine <=> Thiothece-474 + S-Adenosyl-L-homocysteine (R12753, EC 2.1.1.210). Catalysed by demethylspheroidene O-methyltransferase: GKE62_08425.
5) Thiothece-474 <=> Okenone. Reaction R07849.

Reaction sequence 21 (genes listed for only part of it)
1) Lycopene <=> delta-Carotene. Reaction R06963.
2) delta-Carotene <=> alpha-Carotene (R06962, EC 5.5.1.19). Catalysed by lycopene beta-cyclase: crtY.
3) alpha-Carotene <=> Zeinoxanthin. alpha-Carotene + 2 Reduced ferredoxin + H+ + Oxygen <=> Zeinoxanthin + 2 Oxidized ferredoxin + H2O (R07530, EC 1.14.15.24). Catalysed by beta-carotene 3-hydroxylase: GKE62_13480.
4) Zeinoxanthin <=> Lutein. Reaction R07531.

Further reactions
Delta7-Avenasterol <=> 5-Dehydroavenasterol. Delta7-Avenasterol + 2 Ferrocytochrome b5 + Oxygen + 2 H+ <=> 5-Dehydroavenasterol + 2 Ferricytochrome b5 + 2 H2O (R07486, EC 1.14.19.20). Catalysed by Delta7-sterol 5-desaturase: GKE62_11730.
Episterol <=> 5-Dehydroepisterol. Episterol + 2 Ferrocytochrome b5 + Oxygen + 2 H+ <=> 5-Dehydroepisterol + 2 Ferricytochrome b5 + 2 H2O (R07491, EC 1.14.19.20). Catalysed by Delta7-sterol 5-desaturase: GKE62_11730.
3-Oxo-OPC8-CoA <=> OPC6-CoA. OPC6-CoA + Acetyl-CoA <=> CoA + 3-Oxo-OPC8-CoA (R07891, EC 2.3.1.16). Catalysed by acetyl-CoA acyltransferase: GKE62_09325, GKE62_13090.
3-Oxo-OPC6-CoA <=> OPC4-CoA. OPC4-CoA + Acetyl-CoA <=> CoA + 3-Oxo-OPC6-CoA (R07895, EC 2.3.1.16). Catalysed by acetyl-CoA acyltransferase: GKE62_09325, GKE62_13090.
3-Oxo-OPC4-CoA <=> (+)-7-Isojasmonic acid CoA. (+)-7-Isojasmonic acid CoA + Acetyl-CoA <=> CoA + 3-Oxo-OPC4-CoA (R07899, EC 2.3.1.16). Catalysed by acetyl-CoA acyltransferase: GKE62_09325, GKE62_13090.
Acetyl-CoA <=> Acetoacetyl-CoA. 2 Acetyl-CoA <=> CoA + Acetoacetyl-CoA (R00238, EC 2.3.1.16, 2.3.1.9). Catalysed by acetyl-CoA C-acetyltransferase: GKE62_04670, GKE62_04730, GKE62_16820, GKE62_16850; acetyl-CoA acyltransferase: GKE62_09325, GKE62_13090.
trans-Anhydromevalonate 5-phosphate <=> Isopentenyl phosphate. trans-Anhydromevalonate 5-phosphate <=> Isopentenyl phosphate + CO2 (R12895, EC 4.1.1.126). Catalysed by flavin prenyltransferase: GKE62_05185.
D-Ribulose 1,5-bisphosphate <=> 2-Phosphoglycolate + 3-Phospho-D-glycerate. D-Ribulose 1,5-bisphosphate + Oxygen <=> 3-Phospho-D-glycerate + 2-Phosphoglycolate (R03140, EC 4.1.1.39). Catalysed by ribulose-bisphosphate carboxylase large chain: GKE62_08365; ribulose-bisphosphate carboxylase small chain: GKE62_08370.
2-Phosphoglycolate <=> Glycolate. 2-Phosphoglycolate + H2O <=> Glycolate + Orthophosphate (R01334, EC 3.1.3.18). Catalysed by phosphoglycolate phosphatase: GKE62_08390, GKE62_12785.
Glycolate + Oxygen <=> Glyoxylate + Hydrogen peroxide (R00475, EC 1.1.3.15). Catalysed by glycolate dehydrogenase FAD-linked subunit: GKE62_07585, GKE62_16090.
Hydrogen peroxide <=> Oxygen. 2 Hydrogen peroxide <=> Oxygen + 2 H2O (R00009, EC 1.11.1.6). Catalysed by catalase: GKE62_10730.
Hydroxypyruvate <=> D-Glycerate. D-Glycerate + NAD+ <=> Hydroxypyruvate + NADH + H+ (R01388, EC 1.1.1.26). Catalysed by glyoxylate reductase: GKE62_04680.
Glycine <=> Ammonia. Glycine + Tetrahydrofolate + NAD+ <=> 5,10-Methylenetetrahydrofolate + Ammonia + CO2 + NADH + H+ (R01221, EC 1.4.1.27). Catalysed by glycine cleavage system P protein (glycine dehydrogenase) subunit 1: GKE62_02060; glycine cleavage system P protein (glycine dehydrogenase) subunit 2: GKE62_02055; dihydrolipoyl dehydrogenase: lpdA (GKE62_00960), lpdA (GKE62_06835); glycine cleavage system T protein (aminomethyltransferase): gcvT (GKE62_02075); glycine cleavage system H protein: gcvH (GKE62_02070).
4-Hydroxybenzoate + all-trans-Polyprenyl diphosphate <=> 4-Hydroxy-3-polyprenylbenzoate. all-trans-Polyprenyl diphosphate + 4-Hydroxybenzoate <=> 4-Hydroxy-3-polyprenylbenzoate + Diphosphate (R05000, EC 2.5.1.39). Catalysed by 4-hydroxybenzoate polyprenyltransferase: GKE62_07205.
4-Hydroxy-3-polyprenylbenzoate <=> 2-Polyprenylphenol. 2-Polyprenylphenol + CO2 <=> 4-Hydroxy-3-polyprenylbenzoate (R04985, EC 4.1.1.98). Catalysed by flavin prenyltransferase: GKE62_05185.
2-Polyprenyl-6-hydroxyphenol <=> 2-Polyprenyl-6-methoxyphenol. 2-Polyprenyl-6-hydroxyphenol + S-Adenosyl-L-methionine <=> 2-Polyprenyl-6-methoxyphenol + S-Adenosyl-L-homocysteine (R08769, EC 2.1.1.222). Catalysed by 2-polyprenyl-6-hydroxyphenyl methylase / 3-demethylubiquinone-9 3-methyltransferase: ubiG (GKE62_12620).
5-Methoxy-2-methyl-3-(all-trans-polyprenyl)benzene-1,4-diol <=> 3-Demethylubiquinol. 5-Methoxy-2-methyl-3-(all-trans-polyprenyl)benzene-1,4-diol + Reduced acceptor + Oxygen <=> 3-Demethylubiquinol + Acceptor + H2O (R12067, EC 1.14.99.60). Catalysed by 3-demethoxyubiquinol 3-hydroxylase: GKE62_10595.
3-Demethylubiquinol <=> Ubiquinol. S-Adenosyl-L-methionine + 3-Demethylubiquinol <=> S-Adenosyl-L-homocysteine + Ubiquinol (R12657, EC 2.1.1.64). Catalysed by 2-polyprenyl-6-hydroxyphenyl methylase / 3-demethylubiquinone-9 3-methyltransferase: ubiG.
3,4-Dihydroxy-L-phenylalanine <=> 4,5-seco-Dopa. 3,4-Dihydroxy-L-phenylalanine + Oxygen <=> 4,5-seco-Dopa (R08836, EC 1.13.11.-). Catalysed by 4,5-DOPA dioxygenase extradiol: ygiD (GKE62_00765).
D-Fructose 6-phosphate <=> D-Mannose 6-phosphate. D-Mannose 6-phosphate <=> D-Fructose 6-phosphate (R00772, EC 5.3.1.8). Catalysed by mannose-6-phosphate isomerase: GKE62_12640.
D-Mannose 6-phosphate <=> D-Mannose 1-phosphate (R01818, EC 5.4.2.8). Catalysed by phosphomannomutase: GKE62_10100.
D-Mannose 1-phosphate <=> GDP-mannose. GTP + D-Mannose 1-phosphate <=> Diphosphate + GDP-mannose (R00885, EC 2.7.7.13). Catalysed by mannose-1-phosphate guanylyltransferase: GKE62_12645.
Glycine <=> 5-Aminolevulinate. Succinyl-CoA + Glycine <=> 5-Aminolevulinate + CoA + CO2 (R00830, EC 2.3.1.37). Catalysed by 5-aminolevulinate synthase: hemA (GKE62_08575), hemA (GKE62_16875).
Indoleglycerol phosphate <=> Indole. Indoleglycerol phosphate <=> Indole + D-Glyceraldehyde 3-phosphate (R02340, EC 4.2.1.20). Catalysed by tryptophan synthase alpha chain: GKE62_02690; tryptophan synthase beta chain: trpB (GKE62_02680).
L-Methionine <=> S-Adenosyl-L-methionine. Orthophosphate + Diphosphate + S-Adenosyl-L-methionine <=> ATP + L-Methionine + H2O (R00177, EC 2.5.1.6). Catalysed by S-adenosylmethionine synthetase: GKE62_09005.
Chorismate <=> Anthranilate. Chorismate + Ammonia <=> Anthranilate + Pyruvate + H2O (R00985, EC 4.1.3.27). Catalysed by anthranilate synthase component II: GKE62_04050.
Chorismate <=> Anthranilate. Chorismate + L-Glutamine <=> Anthranilate + Pyruvate + L-Glutamate (R00986, EC 4.1.3.27). Catalysed by anthranilate synthase component II: GKE62_04050.
Anthranilate <=> N-(5-Phospho-D-ribosyl)anthranilate. N-(5-Phospho-D-ribosyl)anthranilate + Diphosphate <=> Anthranilate + 5-Phospho-alpha-D-ribose 1-diphosphate (R01073, EC 2.4.2.18). Catalysed by anthranilate phosphoribosyltransferase: trpD (GKE62_04055).
1-(2-Carboxyphenylamino)-1-deoxy-D-ribulose 5-phosphate <=> Indoleglycerol phosphate. 1-(2-Carboxyphenylamino)-1-deoxy-D-ribulose 5-phosphate <=> Indoleglycerol phosphate + CO2 + H2O (R03508, EC 4.1.1.48). Catalysed by indole-3-glycerol phosphate synthase: trpC (GKE62_04490).
Indoleglycerol phosphate <=> L-Tryptophan. L-Serine + Indoleglycerol phosphate <=> L-Tryptophan + D-Glyceraldehyde 3-phosphate + H2O (R02722, EC 4.2.1.20). Catalysed by tryptophan synthase alpha chain: GKE62_02690; tryptophan synthase beta chain: trpB.
Canthaxanthin <=> Phoenicoxanthin. Canthaxanthin + 2 Reduced ferredoxin + H+ + Oxygen <=> Phoenicoxanthin + 2 Oxidized ferredoxin + H2O (R07568, EC 1.14.15.24). Catalysed by beta-carotene 3-hydroxylase: GKE62_13480.
Phoenicoxanthin <=> Astaxanthin. Phoenicoxanthin + 2 Reduced ferredoxin + H+ + Oxygen <=> Astaxanthin + 2 Oxidized ferredoxin + H2O (R07572, EC 1.14.15.24). Catalysed by beta-carotene 3-hydroxylase: GKE62_13480.
Prephenate <=> L-Arogenate. Oxaloacetate + L-Arogenate <=> L-Aspartate + Prephenate (R01731, EC 2.6.1.57). Catalysed by aromatic-amino-acid transaminase: GKE62_17940.
L-Arogenate <=> L-Phenylalanine. L-Arogenate <=> L-Phenylalanine + H2O + CO2 (R00691, EC 4.2.1.51). Catalysed by prephenate dehydratase: GKE62_09635.
L-Glutamate + L-Cysteine => gamma-L-Glutamyl-L-cysteine. ATP + L-Glutamate + L-Cysteine <=> ADP + Orthophosphate + gamma-L-Glutamyl-L-cysteine (R00894, EC 6.3.2.2). Catalysed by glutamate---cysteine ligase: GKE62_07215.
L-Histidine => Hercynine. L-Histidine + 3 S-Adenosyl-L-methionine + H+ <=> Hercynine + 3 S-Adenosyl-L-homocysteine (R01169, EC 2.1.1.44). Catalysed by L-histidine Nalpha-methyltransferase: egtD (GKE62_07105).
trans,trans-Farnesyl diphosphate <=> di-trans,poly-cis-Undecaprenyl diphosphate. trans,trans-Farnesyl diphosphate + 8 Isopentenyl diphosphate <=> di-trans,poly-cis-Undecaprenyl diphosphate + 8 Diphosphate (R06447, EC 2.5.1.31). Catalysed by undecaprenyl diphosphate synthase: uppS (GKE62_17205).
trans,trans-Farnesyl diphosphate <=> all-trans-Octaprenyl diphosphate. trans,trans-Farnesyl diphosphate + 5 Isopentenyl diphosphate <=> all-trans-Octaprenyl diphosphate + 5 Diphosphate (R09248, EC 2.5.1.90). Catalysed by octaprenyl-diphosphate synthase: GKE62_17110.
Acyl-carrier protein + Malonyl-CoA <=> Malonyl-[acyl-carrier protein]. Malonyl-CoA + Acyl-carrier protein <=> CoA + Malonyl-[acyl-carrier protein] (R01626, EC 2.3.1.39). Catalysed by [acyl-carrier-protein] S-malonyltransferase: GKE62_02375, fabD (GKE62_17485).
Acetyl-CoA <=> Malonyl-CoA. ATP + Acetyl-CoA + HCO3- <=> ADP + Orthophosphate + Malonyl-CoA (R00742, EC 6.4.1.2). Catalysed by acetyl-CoA carboxylase, biotin carboxylase subunit: accC (GKE62_17005); acetyl-CoA carboxylase carboxyl transferase subunit alpha: GKE62_03295; acetyl-CoA carboxylase carboxyl transferase subunit beta: GKE62_02695; acetyl-CoA carboxylase biotin carboxyl carrier protein: GKE62_17010.
Acetaldehyde <=> Acetate. Acetaldehyde + NAD+ + H2O <=> Acetate + NADH + H+ (R00710, EC 1.2.1.3). Catalysed by aldehyde dehydrogenase (NAD+): GKE62_01785, GKE62_06350, GKE62_08685, GKE62_13165, GKE62_14015; alcohol / (R,R)-butanediol / aldehyde dehydrogenase: GKE62_14050.
Acetate <=> Acetyl-CoA. ATP + Acetate + CoA <=> AMP + Diphosphate + Acetyl-CoA (R00235, EC 6.2.1.1). Catalysed by acetyl-CoA synthetase: acs (GKE62_01285).
Propanoyl-CoA + Acetyl-CoA <=> 2-Methylacetoacetyl-CoA. Propanoyl-CoA + Acetyl-CoA <=> CoA + 2-Methylacetoacetyl-CoA (R00927, EC 2.3.1.16). Catalysed by acetyl-CoA acyltransferase: GKE62_09325, GKE62_13090.
cis-beta-D-Glucosyl-2-hydroxycinnamate <=> cis-2-Hydroxycinnamate. cis-beta-D-Glucosyl-2-hydroxycinnamate + H2O <=> cis-2-Hydroxycinnamate + D-Glucose (R04998, EC 3.2.1.21). Catalysed by beta-glucosidase: GKE62_15125.
Acetaldehyde <=> Acetate. Acetaldehyde + NADP+ + H2O <=> Acetate + NADPH + H+ (R00711, EC 1.2.1.-). Catalysed by aldehyde dehydrogenase: GKE62_05065.
Malonyl-CoA <=> Dodecanoyl-[acyl-carrier protein]. Malonyl-CoA + Acetyl-CoA <=> Dodecanoyl-[acyl-carrier protein] (R11671). Catalysed by 3-oxoacyl-[acyl-carrier protein] reductase: GKE62_01325, GKE62_15400, GKE62_15675; enoyl-[acyl-carrier protein] reductase I: GKE62_10700; [acyl-carrier-protein] S-malonyltransferase: GKE62_02375, fabD.
L-Aspartate <=> Oxaloacetate. L-Aspartate + 2-Oxoglutarate <=> Oxaloacetate + L-Glutamate (R00355, EC 2.6.1.1). Catalysed by aspartate aminotransferase: GKE62_07945, GKE62_08315.
Pyruvate <=> Phosphoenolpyruvate. ATP + Pyruvate <=> ADP + Phosphoenolpyruvate (R00200, EC 2.7.1.40). Catalysed by pyruvate kinase: pyk (GKE62_11840).
Pyruvate <=> Acetyl-CoA. Pyruvate + CoA + NAD+ <=> Acetyl-CoA + CO2 + NADH + H+ (R00209, EC 1.2.1.104). Catalysed by pyruvate dehydrogenase E1 component subunit alpha: pdhA (GKE62_03935); pyruvate dehydrogenase E1 component: GKE62_15890; dihydrolipoyl dehydrogenase: lpdA; pyruvate dehydrogenase E2 component (dihydrolipoyllysine-residue acetyltransferase): GKE62_00945.
Pyruvate <=> Acetyl-CoA. 2 Reduced ferredoxin + Acetyl-CoA + CO2 + 2 H+ <=> 2 Oxidized ferredoxin + Pyruvate + CoA (R01196, EC 1.2.7.11). Catalysed by 2-oxoglutarate/2-oxoacid ferredoxin oxidoreductase subunit beta: GKE62_03790.
4-Coumarate <=> 4-Hydroxystyrene. 4-Coumarate <=> 4-Hydroxystyrene + CO2 (R02952, EC 4.1.1.102). Catalysed by flavin prenyltransferase: GKE62_05185.
Sinapyl alcohol <=> Syringyl lignin (R03919, EC 1.11.1.21). Catalysed by catalase-peroxidase: katG (GKE62_12600).
L-Tyrosine <=> 3-(4-Hydroxyphenyl)pyruvate. L-Tyrosine + 2-Oxoglutarate <=> 3-(4-Hydroxyphenyl)pyruvate + L-Glutamate (R00734, EC 2.6.1.1, 2.6.1.57, 2.6.1.9). Catalysed by aspartate aminotransferase: GKE62_07945, GKE62_08315; histidinol-phosphate aminotransferase: GKE62_11330; aromatic-amino-acid transaminase: GKE62_17940.
Coniferyl alcohol <=> Guaiacyl lignin (R02596, EC 1.11.1.21). Catalysed by catalase-peroxidase: katG.
4-Coumaryl alcohol <=> p-Hydroxyphenyl lignin (R04007, EC 1.11.1.21). Catalysed by catalase-peroxidase: katG.
Geranylgeranyl diphosphate <=> Phytyl diphosphate. Geranylgeranyl diphosphate + 3 H+ + 3 NADPH <=> Phytyl diphosphate + 3 NADP+ (R02063, EC 1.3.1.83). Catalysed by geranylgeranyl diphosphate/geranylgeranyl-bacteriochlorophyllide a reductase: GKE62_08485.
all-trans-Neurosporene <=> beta-Zeacarotene (R04801, EC 5.5.1.19). Catalysed by lycopene beta-cyclase: crtY.
all-trans-Neurosporene <=> Chloroxanthin. all-trans-Neurosporene + H2O <=> Chloroxanthin (R07532, EC 4.2.1.131). Catalysed by carotenoid 1,2-hydratase: GKE62_08415.
Chloroxanthin <=> 3,4-Dihydrospheroidene. Chloroxanthin + S-Adenosyl-L-methionine <=> 3,4-Dihydrospheroidene + S-Adenosyl-L-homocysteine (R07533, EC 2.1.1.210). Catalysed by demethylspheroidene O-methyltransferase: GKE62_08425.
Chloroxanthin <=> Demethylspheroidene (R07534, EC 1.3.99.27). Catalysed by 1-hydroxycarotenoid 3,4-desaturase: crtI.
Demethylspheroidene <=> Spheroidene. Demethylspheroidene + S-Adenosyl-L-methionine <=> Spheroidene + S-Adenosyl-L-homocysteine (R07535, EC 2.1.1.210). Catalysed by demethylspheroidene O-methyltransferase: GKE62_08425.
Spheroidene <=> Hydroxyspheroidene. Spheroidene + H2O <=> Hydroxyspheroidene (R07536, EC 4.2.1.131). Catalysed by carotenoid 1,2-hydratase: GKE62_08415.
Spheroidenone <=> Hydroxyspheroidenone. Spheroidenone + H2O <=> Hydroxyspheroidenone (R07539, EC 4.2.1.131). Catalysed by carotenoid 1,2-hydratase: GKE62_08415.
Dimethylallyl diphosphate <=> tRNA containing 6-isopentenyladenosine. Dimethylallyl diphosphate + tRNA adenine <=> Diphosphate + tRNA containing 6-isopentenyladenosine (R01122, EC 2.5.1.75). Catalysed by tRNA dimethylallyltransferase: miaA (GKE62_01170).
Dimethylallyl diphosphate <=> 1-Hydroxy-2-methyl-2-butenyl 4-diphosphate. Dimethylallyl diphosphate + 2 Oxidized ferredoxin + H2O <=> 1-Hydroxy-2-methyl-2-butenyl 4-diphosphate + 2 Reduced ferredoxin + 2 H+ (R08210, EC 1.17.7.4). Catalysed by 4-hydroxy-3-methylbut-2-en-1-yl diphosphate reductase: ispH.
Isochorismate <=> Salicylate. Isochorismate <=> Salicylate + Pyruvate (R06602, EC 4.2.99.21). Catalysed by isochorismate pyruvate lyase: GKE62_04440.
L-Valine <=> 3-Methyl-2-oxobutanoic acid. L-Valine + H2O + NAD+ <=> 3-Methyl-2-oxobutanoic acid + Ammonia + NADH + H+ (R01434, EC 1.4.1.9). Catalysed by leucine dehydrogenase: GKE62_13835, GKE62_14900, GKE62_14915, GKE62_17290.
L-Isoleucine <=> (S)-3-Methyl-2-oxopentanoic acid. L-Isoleucine + NAD+ + H2O <=> (S)-3-Methyl-2-oxopentanoic acid + Ammonia + NADH + H+ (R02196, EC 1.4.1.9). Catalysed by leucine dehydrogenase: GKE62_13835, GKE62_14900, GKE62_14915, GKE62_17290.
2-Oxoglutarate <=> Succinyl-CoA. 2 Reduced ferredoxin + Succinyl-CoA + CO2 + 2 H+ <=> 2 Oxidized ferredoxin + 2-Oxoglutarate + CoA (R01197, EC 1.2.7.11, 1.2.7.3). Catalysed by 2-oxoglutarate/2-oxoacid ferredoxin oxidoreductase subunit beta: GKE62_03790.
2-Oxoglutarate <=> Succinyl-CoA. 2-Oxoglutarate + CoA + NAD+ <=> Succinyl-CoA + CO2 + NADH + H+ (R08549, EC 1.2.1.105). Catalysed by 2-oxoglutarate dehydrogenase E1 component: GKE62_06825; dihydrolipoyl dehydrogenase: lpdA; 2-oxoglutarate dehydrogenase E2 component (dihydrolipoamide succinyltransferase): odhB (GKE62_06830).
L-Glutamate <=> 2-Oxoglutarate. 2 L-Glutamate + NADP+ <=> L-Glutamine + 2-Oxoglutarate + NADPH + H+ (R00114, EC 1.4.1.13). Catalysed by glutamate synthase (NADPH) large chain: gltB (GKE62_09350); glutamate synthase (NADPH) small chain: gltD (GKE62_09355).
L-Glutamate <=> L-Glutamyl 5-phosphate. ATP + L-Glutamate <=> ADP + L-Glutamyl 5-phosphate (R00239, EC 2.7.2.11). Catalysed by glutamate 5-kinase: GKE62_02455.
L-Glutamate <=> N-Acetyl-L-glutamate. Acetyl-CoA + L-Glutamate <=> CoA + N-Acetyl-L-glutamate (R00259, EC 2.3.1.1). Catalysed by glutamate N-acetyltransferase / amino-acid N-acetyltransferase: argJ (GKE62_16910).
N-Acetyl-L-glutamate <=> N-Acetyl-L-glutamate 5-phosphate. ATP + N-Acetyl-L-glutamate <=> ADP + N-Acetyl-L-glutamate 5-phosphate (R02649, EC 2.7.2.8). Catalysed by acetylglutamate kinase: argB (GKE62_09195).
Uroporphyrinogen I <=> Coproporphyrinogen I. Uroporphyrinogen I <=> Coproporphyrinogen I + 4 CO2 (R04972, EC 4.1.1.37). Catalysed by uroporphyrinogen decarboxylase: GKE62_10320.
Protoporphyrin <=> Magnesium protoporphyrin. ATP + Protoporphyrin + Magnesium cation + H2O <=> ADP + Orthophosphate + Magnesium protoporphyrin + 2 H+ (R03877, EC 6.6.1.1). Catalysed by magnesium chelatase subunit H: GKE62_08525; magnesium chelatase subunit D: GKE62_08405; magnesium chelatase subunit I: bchI (GKE62_08400).
Magnesium protoporphyrin <=> Magnesium protoporphyrin monomethyl ester. S-Adenosyl-L-methionine + Magnesium protoporphyrin <=> S-Adenosyl-L-homocysteine + Magnesium protoporphyrin monomethyl ester (R04237, EC 2.1.1.11). Catalysed by magnesium-protoporphyrin O-methyltransferase: GKE62_08535.
Magnesium protoporphyrin monomethyl ester <=> 13(1)-Hydroxy-magnesium-protoporphyrin IX 13-monomethyl ester. Magnesium protoporphyrin monomethyl ester + NADPH + H+ + Oxygen <=> 13(1)-Hydroxy-magnesium-protoporphyrin IX 13-monomethyl ester + NADP+ + H2O (R06265, EC 1.14.13.81). Catalysed by magnesium-protoporphyrin IX monomethyl ester (oxidative) cyclase: acsF (GKE62_08565).
13(1)-Hydroxy-magnesium-protoporphyrin IX 13-monomethyl ester <=> 13(1)-Oxo-magnesium-protoporphyrin IX 13-monomethyl ester. 13(1)-Hydroxy-magnesium-protoporphyrin IX 13-monomethyl ester + NADPH + H+ + Oxygen <=> 13(1)-Oxo-magnesium-protoporphyrin IX 13-monomethyl ester + NADP+ + 2 H2O (R06266, EC 1.14.13.81). Catalysed by magnesium-protoporphyrin IX monomethyl ester (oxidative) cyclase: acsF.
13(1)-Oxo-magnesium-protoporphyrin IX 13-monomethyl ester <=> Divinylprotochlorophyllide. 13(1)-Oxo-magnesium-protoporphyrin IX 13-monomethyl ester + NADPH + H+ + Oxygen <=> Divinylprotochlorophyllide + NADP+ + 2 H2O (R06267, EC 1.14.13.81). Catalysed by magnesium-protoporphyrin IX monomethyl ester (oxidative) cyclase: acsF.
Heme O <=> Heme A. Heme O + H2O + 2 Acceptor <=> Heme A + 2 Reduced acceptor (R07412, EC 1.17.99.9). Catalysed by heme a synthase: GKE62_12200.
3-Phospho-D-glycerate <=> 3-Phospho-D-glyceroyl phosphate. ATP + 3-Phospho-D-glycerate <=> ADP + 3-Phospho-D-glyceroyl phosphate (R01512, EC 2.7.2.3). Catalysed by phosphoglycerate kinase: pgk (GKE62_01520).
3-Phospho-D-glycerate <=> 3-Phosphonooxypyruvate. 3-Phospho-D-glycerate + NAD+ <=> 3-Phosphonooxypyruvate + NADH + H+ (R01513, EC 1.1.1.95). Catalysed by D-3-phosphoglycerate dehydrogenase / 2-oxoglutarate reductase: GKE62_00105.
L-Serine <=> Pyruvate. L-Serine <=> Pyruvate + Ammonia (R00220, EC 4.3.1.19). Catalysed by threonine dehydratase: GKE62_03655, GKE62_13205, GKE62_15895.
L-Serine <=> O-Phospho-L-serine. O-Phospho-L-serine + H2O <=> L-Serine + Orthophosphate (R00582, EC 3.1.3.3). Catalysed by phosphoserine phosphatase: serB (GKE62_01165).
O-Phospho-L-serine <=> 3-Phosphonooxypyruvate. O-Phospho-L-serine + 2-Oxoglutarate <=> 3-Phosphonooxypyruvate + L-Glutamate (R04173, EC 2.6.1.52). Catalysed by phosphoserine aminotransferase: GKE62_00100.
L-Cystathionine <=> L-Homocysteine. L-Cystathionine + H2O <=> L-Homocysteine + Ammonia + Pyruvate (R01286, EC 4.4.1.13). Catalysed by cysteine-S-conjugate beta-lyase: metC (GKE62_02420).
L-Homocysteine <=> L-Methionine. 5-Methyltetrahydrofolate + L-Homocysteine <=> Tetrahydrofolate + L-Methionine (R00946, EC 2.1.1.13). Catalysed by 5-methyltetrahydrofolate--homocysteine methyltransferase: metH (GKE62_08270), GKE62_08275.
2-(2'-Methylthio)ethylmalic acid <=> 3-(2'-Methylthio)ethylmalic acid (R08620, EC 4.2.1.170). Catalysed by 3-isopropylmalate/(R)-2-methylmalate dehydratase large subunit: GKE62_07530, leuC.
2-Oxo-5-methylthiopentanoic acid <=> Homomethionine. 2-Oxo-5-methylthiopentanoic acid + L-Amino acid <=> Homomethionine + 2-Oxo acid (R08622, EC 2.6.1.-). Catalysed by branched-chain amino acid aminotransferase: GKE62_16545.
L-Homocysteine <=> L-Methionine. 5-Methyltetrahydropteroyltri-L-glutamate + L-Homocysteine <=> Tetrahydropteroyltri-L-glutamate + L-Methionine (R04405, EC 2.1.1.14). Catalysed by 5-methyltetrahydropteroyltriglutamate--homocysteine methyltransferase: GKE62_07900.
2-Phospho-D-glycerate <=> Phosphoenolpyruvate. 2-Phospho-D-glycerate <=> Phosphoenolpyruvate + H2O (R00658, EC 4.2.1.11). Catalysed by enolase 1/2/3: GKE62_04335.
2-Phospho-D-glycerate <=> 3-Phospho-D-glycerate (R01518, EC 5.4.2.11). Catalysed by 2,3-bisphosphoglycerate-dependent phosphoglycerate mutase: gpmA (GKE62_09940).
Ammonia <=> L-Glutamine. L-Glutamine + H2O <=> L-Glutamate + Ammonia (R00256, EC 3.5.1.2, 6.3.5.5). Catalysed by glutaminase: GKE62_02805; carbamoyl-phosphate synthase large subunit: carB; carbamoyl-phosphate synthase small subunit: carA; phosphoribosylformylglycinamidine synthase subunit PurQ / glutaminase: purQ (GKE62_03090).
L-Proline <=> (S)-1-Pyrroline-5-carboxylate. L-Proline + NAD+ <=> (S)-1-Pyrroline-5-carboxylate + NADH + H+ (R01248, EC 1.5.1.2). Catalysed by pyrroline-5-carboxylate reductase: GKE62_14510.
L-Proline <=> (S)-1-Pyrroline-5-carboxylate. L-Proline + NADP+ <=> (S)-1-Pyrroline-5-carboxylate + NADPH + H+ (R01251, EC 1.5.1.2). Catalysed by pyrroline-5-carboxylate reductase: GKE62_14510.
ATP + Glycerol <=> ADP + sn-Glycerol 3-phosphate (R00847, EC 2.7.1.30). Catalysed by glycerol kinase: glpK (GKE62_08125).
Links 1-Acylglycerol and Glycerol. 1-Acylglycerol + H2O <=> Glycerol + Fatty acid (R01351, EC 3.1.1.23). Catalysed by acylglycerol lipase: GKE62_03055.
Links D-Glyceraldehyde and D-Glycerate. D-Glyceraldehyde + NAD+ + H2O <=> D-Glycerate + NADH + H+ (R01752, EC 1.2.1.3). Catalysed by aldehyde dehydrogenase (NAD+): GKE62_01785, GKE62_06350, GKE62_08685, GKE62_13165, GKE62_14015.
CDP-diacylglycerol <=> Phosphatidylserine. CDP-diacylglycerol + L-Serine <=> CMP + Phosphatidylserine (R01800, EC 2.7.8.8). Catalysed by CDP-diacylglycerol---serine O-phosphatidyltransferase: pssA (GKE62_17175).
Phosphatidylserine <=> Phosphatidylethanolamine. Phosphatidylserine <=> Phosphatidylethanolamine + CO2 (R02055, EC 4.1.1.65). Catalysed by phosphatidylserine decarboxylase: GKE62_17170.
Phosphatidate <=> CDP-diacylglycerol. CTP + Phosphatidate <=> Diphosphate + CDP-diacylglycerol (R01799, EC 2.7.7.41). Catalysed by phosphatidate cytidylyltransferase: GKE62_17210.

Name of this pathway: Biosynthesis of secondary metabolites - Novosphingobium sp. Gsoil 351
KEGG pathway nog01110
